One subsystem of AGORA2 Enterococcus faecium E1731, a genome-scale metabolic model of Enterococcus faecium E1731, version 2.01: 61 reactions and 33 genes.

reaction | equation | compartment | EC | gene rule | PMID
2,3-Cyclic UMP 3-nucleotidohydrolase | 2,3-cyclic UMP(1-) + H2O => 3-UMP(2-) + H+ | cytosol | 3.1.4.16 | OK3_RS07200 | -
2,3-Cyclic CMP 3-nucleotidohydrolase | 2,3-Cyclic CMP + H2O => 3-cmp + H+ | cytosol | 3.1.4.16 | OK3_RS07200 | -
2,3-Cyclic AMP 3-nucleotidohydrolase | 2,3-Cyclic AMP + H2O => 3-AMP(2-) + H+ | cytosol | 3.1.4.16 | OK3_RS07200 | -
2,3-Cyclic GMP 3-nucleotidohydrolase | 2,3-Cyclic GMP + H2O => 3-GMP + H+ | cytosol | 3.1.4.16 | OK3_RS07200 | -
Adenylate Kinase | AMP + ATP <=> 2 ADP | cytosol | 2.7.4.3 | 1138913.3.1673_17.peg | -
Adentylate Kinase (GTP) | AMP + GTP <=> ADP + GDP | cytosol | 2.7.4.10, 2.7.4.4 | 1138913.3.1673_17.peg | -
Adenylate Cyclase | ATP => 3,5-cyclic AMP(1-) + Diphosphate | cytosol | 4.6.1.1 | OK3_RS17325 or OK3_RS17325 | -
ADPribose Diphosphatase | ADPribose + H2O => AMP + 2 H+ + alpha-D-Ribose 5-phosphate | cytosol | 3.6.1.13 | OK3_RS06950 | -
3, 5-Bisphosphate Nucleotidase | H2O + adenosine 3,5-bismonophosphate(4-) => AMP + phosphate | cytosol | 3.1.3.7, 3.1.3.97 | - | -
ATPcytidine 5-Phosphotransferase | ATP + Cytidine => ADP + CMP + H+ | cytosol | 2.7.1.213, 2.7.1.48 | OK3_RS14490 | -
cytidine kinase (GTP) | Cytidine + GTP => CMP + GDP + H+ | cytosol | 2.7.1.213, 2.7.1.48 | OK3_RS14490 | -
Cytidylate Kinase (CMP) | ATP + CMP <=> ADP + CDP | cytosol | 2.7.4.14, 2.7.4.25 | OK3_RS09730 | -
adenylate kinase (CTP) | AMP + CTP <=> ADP + CDP | cytosol | - | 1138913.3.1673_17.peg | -
Nucleoside-Diphosphate Kinase (ATP:CDP) | ATP + CDP <=> ADP + CTP | cytosol | 2.7.4.6 | OK3_RS07465 | -
ribonucleoside-triphosphate reductase (CTP) | CTP + Reduced thioredoxin => dCTP + H2O + Oxidized thioredoxin | cytosol | 1.17.4.2 | OK3_RS07985 | -
adenylate kinase (dCTP) | AMP + dCTP <=> ADP + dCDP | cytosol | - | 1138913.3.1673_17.peg | -
Cytidylate Kinase (dCMP) | ATP + dCMP <=> ADP + dCDP | cytosol | 2.7.4.13, 2.7.4.14, 2.7.4.25 | OK3_RS09730 | -
Nucleoside-Diphosphate Kinase (ATP:dCDP) | ATP + dCDP <=> ADP + dCTP | cytosol | 2.7.4.6 | OK3_RS07465 | -
Ribonucleoside-Diphosphate Reductase (CDP) | CDP + Reduced thioredoxin => dCDP + H2O + Oxidized thioredoxin | cytosol | 1.17.4.1 | OK3_RS17520 and OK3_RS07555 and OK3_RS17515 | -
Deoxyadenosine Kinase | ATP + 2-deoxyadenosine => ADP + dAMP(2-) + H+ | cytosol | 2.7.1.145, 2.7.1.74, 2.7.1.76 | (OK3_RS14230 or OK3_RS13325 or OK3_RS07425) and (OK3_RS07425 or OK3_RS14230 or OK3_RS13325) | -
ATP:AMP Phosphotransferase Ec:2.7.4.11 | ATP + dAMP(2-) <=> ADP + dADP | cytosol | 2.7.4.11 | OK3_RS14935 | -
adenylate kinase (dATP) | AMP + dATP <=> ADP + dADP | cytosol | - | 1138913.3.1673_17.peg | -
guanylate kinase (GMPdATP) | dATP + GMP <=> dADP + GDP | cytosol | 2.7.4.8 | OK3_RS11260 or OK3_RS19565 | -
Nucleoside-Diphosphate Kinase (ATP:dADP) | ATP + dADP <=> ADP + dATP | cytosol | 2.7.4.6 | OK3_RS07465 | -
Deoxyuridine Kinase (ATP:Deoxyuridine) | ATP + Deoxyuridine => ADP + dUMP + H+ | cytosol | 2.7.1.145, 2.7.1.21 | OK3_RS17905 | -
Thymidylate Synthase | dUMP + 5,10-Methylenetetrahydrofolate => 7,8-Dihydrofolate + dTMP | cytosol | 2.1.1.45 | 1138913.3.654_20.peg | -
DTMP Kinase | ATP + dTMP => ADP + dTDP | cytosol | 2.7.4.12, 2.7.4.13, 2.7.4.9 | OK3_RS07945 | -
adenylate kinase (dTTP) | AMP + dTTP <=> ADP + dTDP | cytosol | - | 1138913.3.1673_17.peg | -
Nucleoside-Diphosphate Kinase (ATP:dTDP) | ATP + dTDP <=> ADP + dTTP | cytosol | 2.7.4.6 | OK3_RS07465 | -
Deoxyuridine Phosphorylase | Deoxyuridine + phosphate <=> 2-Deoxy-D-ribose 1-phosphate + uracil | cytosol | 2.4.2.1, 2.4.2.2, 2.4.2.3, 2.4.2.4 | (OK3_RS15090 or OK3_RS15085) or OK3_RS15130 | -
Nucleoside-Diphosphate Kinase (ATP:GDP) | ATP + GDP <=> ADP + GTP | cytosol | 2.7.4.6 | OK3_RS07465 | -
Nucleoside-Diphosphate Kinase (ATP:UDP) | ATP + UDP <=> ADP + UTP | cytosol | 2.7.4.6 | 1138913.3.185_16.peg | -
CTP Synthase (NH3) | ATP + Ammonium + UTP => ADP + CTP + 2 H+ + phosphate | cytosol | 6.3.4.2 | OK3_RS07850 | -
UTPcytidine 5-phosphotransferase | Cytidine + UTP => CMP + H+ + UDP | cytosol | 2.7.1.48 | OK3_RS14490 | -
ribonucleoside-triphosphate reductase (UTP) | Reduced thioredoxin + UTP => dUTP + H2O + Oxidized thioredoxin | cytosol | 1.17.4.2 | OK3_RS07985 | -
adenylate kinase (dUTP) | AMP + dUTP <=> ADP + dUDP | cytosol | - | 1138913.3.1673_17.peg | -
Nucleoside-Diphosphate Kinase (ATP:dUDP) | ATP + dUDP <=> ADP + dUTP | cytosol | 2.7.4.6 | OK3_RS07465 | -
Uridine triphosphate:AMP phosphotransferase | AMP + UTP <=> ADP + UDP | cytosol | 2.7.4.10 | 1138913.3.1673_17.peg | -
Purine-Nucleoside Phosphorylase (Adenosine) | Adenosine + phosphate <=> Adenine + alpha-D-Ribose 1-phosphate | cytosol | 2.4.2.1 | OK3_RS15090 or OK3_RS15085 | -
adenine deaminase | Adenine + H2O + H+ => Hypoxanthine + Ammonium | cytosol | 3.5.4.2 | OK3_RS17130 | -
Purine-Nucleoside Phosphorylase (Xanthosine) | phosphate + xanthosine <=> alpha-D-Ribose 1-phosphate + Xanthine | cytosol | 2.4.2.-, 2.4.2.1 | OK3_RS15090 or OK3_RS15085 | -
Ribonucleoside-Diphosphate Reductase (ADP) | ADP + Reduced thioredoxin => dADP + H2O + Oxidized thioredoxin | cytosol | 1.17.4.1 | OK3_RS17520 and OK3_RS07555 and OK3_RS17515 | -
Ribonucleoside-Diphosphate Reductase (GDP) | GDP + Reduced thioredoxin => dGDP + H2O + Oxidized thioredoxin | cytosol | 1.17.4.1 | OK3_RS17515 and OK3_RS07555 and OK3_RS17520 | -
adenylate kinase (dGTP) | AMP + dGTP <=> ADP + dGDP | cytosol | - | 1138913.3.1673_17.peg | -
Deoxyguanylate Kinase (dGMP:ATP) | ATP + dGMP <=> ADP + dGDP | cytosol | 2.7.4.12, 2.7.4.13, 2.7.4.8 | OK3_RS11260 or OK3_RS19565 | -
Nucleoside-Diphosphate Kinase (ATP:dGDP) | ATP + dGDP <=> ADP + dGTP | cytosol | 2.7.4.6 | OK3_RS07465 | -
Nucleoside triphosphate tripolyhydrolase | dGTP + H2O => Deoxyguanosine + triphosphate(5-) | cytosol | 3.1.5.1 | OK3_RS16120 | -
ATP:Deoxyguanosine 5-Phosphotransferase | ATP + Deoxyguanosine => ADP + dGMP + H+ | cytosol | 2.7.1.113 | (OK3_RS07425 or OK3_RS14230 or OK3_RS13325) and (OK3_RS13325 or OK3_RS14230 or OK3_RS07425) | -
adenylate kinase (Inorganic triphosphate) | AMP + triphosphate(5-) <=> ADP + Diphosphate | cytosol | 2.7.4.3 | OK3_RS14935 | -
Ribonucleoside-Diphosphate Reductase (UDP) | Reduced thioredoxin + UDP => dUDP + H2O + Oxidized thioredoxin | cytosol | 1.17.4.1 | OK3_RS07555 and OK3_RS17520 and OK3_RS17515 | -
ribonucleoside-triphosphate reductase (ATP) | ATP + Reduced thioredoxin => dATP + H2O + Oxidized thioredoxin | cytosol | 1.17.4.2 | OK3_RS07985 | -
ribonucleoside-triphosphate reductase (GTP) | GTP + Reduced thioredoxin => dGTP + H2O + Oxidized thioredoxin | cytosol | 1.17.4.2 | OK3_RS07985 | -
Thymidine Kinase (ATP:Thymidine) | ATP + Thymidine => ADP + dTMP + H+ | cytosol | 2.7.1.145, 2.7.1.21 | OK3_RS17905 | -
uridylate kinase (UMP) | ATP + UMP => ADP + UDP | cytosol | 2.7.4.22 | 1138913.3.1222_15.peg | -
Adenylosuccinate Synthase | L-aspartate + GTP + IMP => N6-(1,2-Dicarboxyethyl)-AMP + GDP + 2 H+ + phosphate | cytosol | 6.3.4.4 | 1138913.3.1739.peg | -
ITPcytidine 5-phosphotransferase | Cytidine + ITP(3-) => CMP + H+ + IDP(3-) | cytosol | 2.7.4.14 | OK3_RS09730 | -
Nucleoside-Diphosphate Kinase (ATP:IDP) | ATP + IDP(3-) <=> ADP + ITP(3-) | cytosol | 2.7.4.6 | OK3_RS07465 | -
Guanylate Kinase (GMP:ATP) | ATP + GMP <=> ADP + GDP | cytosol | 2.7.4.8 | OK3_RS19565 or OK3_RS11260 | -
GMP Reductase | GMP + 2 H+ + NADPH => IMP + NADP+ + Ammonium | cytosol | 1.7.1.7 | 1138913.3.752.peg | -
IMP Dehydrogenase | H2O + IMP + NAD+ => H+ + NADH + Xanthosine 5-phosphate | cytosol | 1.1.1.205 | 1138913.3.1717_19.peg or 1138913.3.2394_19.peg | -
GMP Synthase | ATP + L-glutamine + H2O + Xanthosine 5-phosphate => AMP + L-glutamate + GMP + 2 H+ + Diphosphate | cytosol | 6.3.5.2 | 1138913.3.1766_17.peg | -

Genes: OK3_RS07200, OK3_RS17130, 1138913.3.1673_17.peg, OK3_RS14935, OK3_RS17325, OK3_RS06950, 1138913.3.1739.peg, OK3_RS07850, OK3_RS14490, OK3_RS09730, OK3_RS14230, OK3_RS13325, OK3_RS07425, OK3_RS11260, OK3_RS19565, OK3_RS07945, OK3_RS17905, OK3_RS15090, OK3_RS15085, OK3_RS15130, 1138913.3.752.peg, 1138913.3.1766_17.peg, 1138913.3.1717_19.peg, 1138913.3.2394_19.peg, OK3_RS07465, 1138913.3.185_16.peg, OK3_RS16120, OK3_RS17520, OK3_RS07555, OK3_RS17515, OK3_RS07985, 1138913.3.654_20.peg, 1138913.3.1222_15.peg

Subsystem: Nucleotide interconversion